One carbon pool by folate - Cutibacterium acnes KPA171202
KEGG pathway pac00670
Organism: Cutibacterium acnes KPA171202 (Prokaryotes > Bacteria > Actinomycetota > Cutibacterium)
Derived from the reference map by orthology, which does not show that the pathway is active here.
Class: Metabolism > Metabolism of cofactors and vitamins

C1-unit interconversion, prokaryotes (module M00140, complete in this genome)
1. Tetrahydrofolate <=> 5,10-Methylenetetrahydrofolate. 5,10-Methylenetetrahydrofolate + Glycine + H2O <=> Tetrahydrofolate + L-Serine (R00945, EC 2.1.2.1). Catalysed by glycine hydroxymethyltransferase: PPA0369.
2. 5,10-Methylenetetrahydrofolate <=> 5,10-Methenyltetrahydrofolate. 5,10-Methylenetetrahydrofolate + NADP+ <=> 5,10-Methenyltetrahydrofolate + NADPH (R01220, EC 1.5.1.5). Catalysed by methylenetetrahydrofolate dehydrogenase (NADP+) / methenyltetrahydrofolate cyclohydrolase: PPA1743.
3. 5,10-Methenyltetrahydrofolate <=> 10-Formyltetrahydrofolate. 5,10-Methenyltetrahydrofolate + H2O <=> 10-Formyltetrahydrofolate + H+ (R01655, EC 3.5.4.9). Catalysed by methylenetetrahydrofolate dehydrogenase (NADP+) / methenyltetrahydrofolate cyclohydrolase: PPA1743.
4. 10-Formyltetrahydrofolate <=> Tetrahydrofolate. Tetrahydrofolate + Formate + ATP <=> ADP + Orthophosphate + 10-Formyltetrahydrofolate (R00943, EC 6.3.4.3). Catalysed by formate--tetrahydrofolate ligase: PPA0049.

Further reactions
Tetrahydrofolate <=> 5,10-Methylenetetrahydrofolate. [Protein]-S8-aminomethyldihydrolipoyllysine + Tetrahydrofolate <=> Dihydrolipoylprotein + 5,10-Methylenetetrahydrofolate + Ammonia (R04125, EC 2.1.2.10). Catalysed by glycine cleavage system T protein (aminomethyltransferase): PPA0744.
5,10-Methylenetetrahydrofolate <=> Dihydrofolate. dUMP + 5,10-Methylenetetrahydrofolate <=> Dihydrofolate + dTMP (R02101, EC 2.1.1.45). Catalysed by thymidylate synthase: PPA1672.
Dihydrofolate <=> Tetrahydrofolate. Tetrahydrofolate + NAD+ <=> Dihydrofolate + NADH + H+ (R00936, EC 1.5.1.3). Catalysed by dihydrofolate reductase: PPA1671.
Dihydrofolate <=> Tetrahydrofolate. Tetrahydrofolate + NADP+ <=> Dihydrofolate + NADPH + H+ (R00939, EC 1.5.1.3). Catalysed by dihydrofolate reductase: PPA1671.
5,10-Methenyltetrahydrofolate => Folinic acid. Folinic acid <=> 5,10-Methenyltetrahydrofolate + H2O (R02300, EC 2.1.2.10). Catalysed by glycine cleavage system T protein (aminomethyltransferase): PPA0744.
Folinic acid => 5,10-Methenyltetrahydrofolate. ATP + Folinic acid + H+ <=> ADP + Orthophosphate + 5,10-Methenyltetrahydrofolate (R02301, EC 6.3.3.2). Catalysed by 5-formyltetrahydrofolate cyclo-ligase: PPA0493.
5,10-Methenyltetrahydrofolate => Tetrahydrofolate. 5'-Phosphoribosylglycinamide + 5,10-Methenyltetrahydrofolate + H2O <=> 5'-Phosphoribosyl-N-formylglycinamide + Tetrahydrofolate (R04326, EC 2.1.2.2). Catalysed by phosphoribosylglycinamide formyltransferase 1: PPA1748.
10-Formyltetrahydrofolate => Tetrahydrofolate. 10-Formyltetrahydrofolate + H2O <=> Formate + Tetrahydrofolate (R00944, EC 3.5.1.10). Catalysed by formyltetrahydrofolate deformylase: PPA1739.
10-Formyltetrahydrofolate => Tetrahydrofolate. L-Methionyl-tRNA + 10-Formyltetrahydrofolate <=> Tetrahydrofolate + N-Formylmethionyl-tRNA (R03940, EC 2.1.2.9). Catalysed by methionyl-tRNA formyltransferase: PPA1195.
10-Formyltetrahydrofolate <=> Tetrahydrofolate. 10-Formyltetrahydrofolate + 5'-Phosphoribosylglycinamide <=> Tetrahydrofolate + 5'-Phosphoribosyl-N-formylglycinamide (R04325, EC 2.1.2.2). Catalysed by phosphoribosylglycinamide formyltransferase 1: PPA1748.
10-Formyltetrahydrofolate <=> Tetrahydrofolate. 10-Formyltetrahydrofolate + 1-(5'-Phosphoribosyl)-5-amino-4-imidazolecarboxamide <=> Tetrahydrofolate + 1-(5'-Phosphoribosyl)-5-formamido-4-imidazolecarboxamide (R04560, EC 2.1.2.3). Catalysed by phosphoribosylaminoimidazolecarboxamide formyltransferase / IMP cyclohydrolase: PPA1747.
Folate => Tetrahydrofolate. Tetrahydrofolate + 2 NAD+ <=> Folate + 2 NADH + 2 H+ (R00937, EC 1.5.1.3). Catalysed by dihydrofolate reductase: PPA1671.
Folate => Tetrahydrofolate. Tetrahydrofolate + 2 NADP+ <=> Folate + 2 NADPH + 2 H+ (R00940, EC 1.5.1.3). Catalysed by dihydrofolate reductase: PPA1671.
Folate <=> Dihydrofolate. Dihydrofolate + NAD+ <=> Folate + NADH + H+ (R02235, EC 1.5.1.3). Catalysed by dihydrofolate reductase: PPA1671.
Folate <=> Dihydrofolate. Dihydrofolate + NADP+ <=> Folate + NADPH + H+ (R02236, EC 1.5.1.3). Catalysed by dihydrofolate reductase: PPA1671.

Modules complete in this genome
C1-unit interconversion, prokaryotes (M00140)
Glycine cleavage system (M00621)
